76859.52 (emmamglass/PATHGENN): Starch and sucrose metabolism
Organism: Fusobacterium animalis
7 reactions and 7 genes.
The model file names no subsystems; reactions are grouped by the subsystem or pathway that their identifiers have in BiGG, VMH, KEGG or MetaCyc, so a group may be only a fragment of its pathway.
Gene identifiers with a prefix, such as fpei:C4N17_06245, appear to be sequence matches in KEGG and can belong to other species.

- UDPglucuronate <-> UDPgalacturonate in the cytosol. UDP glucuronic epimerase (EC 5.1.3.6), encoded by fpei:C4N17_06245.
- ATP + Glucose-1-phosphate -> ADPglucose + PPi in the cytosol. Adenosine Diphosphate Glucose Pyrophosphorylase (EC 2.7.7.27), encoded by fus:HMPREF0409_00570 or fus:HMPREF0409_00571.
- Amylose + Glucose-1-phosphate <-> Starch + Phosphate in the cytosol. 1,4-alpha-D-Glucan:orthophosphate alpha-D-glucosyltransferase (EC 2.4.1.1), encoded by fus:HMPREF0409_00567 or fus:HMPREF0409_00566.
- TRHL + Protein N-pros-phosphohistidine <-> Trehalose 6-phosphate + Protein histidine in the cytosol. rxn11965 (EC 2.7.1.69), encoded by fne:FSDG_00547.
- H2O + Trehalose 6-phosphate <-> ALPHA-D-GLUCOSE + 6-O-phosphonato-alpha-D-glucopyranose in the cytosol. Alpha,Alpha-Trehalose-6-Phosphate Phosphoglucohydrolase (EC 3.2.1.122), encoded by elp:P12B_c3817.
- H2O + maltose-6-phosphate <-> ALPHA-D-GLUCOSE + 6-O-phosphonato-alpha-D-glucopyranose in the cytosol. Maltose-6'-phosphate 6-phosphoglucohydrolase (EC 3.2.1.122), encoded by elp:P12B_c3817.
- Maltose + Protein N-pros-phosphohistidine <-> maltose-6-phosphate + Protein histidine in the cytosol. Protein-N(pai)-phosphohistidine:sugar N(pai)-phosphotransferase (EC 2.7.1.69), encoded by fne:FSDG_00547.

Genes: fpei:C4N17_06245, fus:HMPREF0409_00570, fus:HMPREF0409_00571, fus:HMPREF0409_00567, fus:HMPREF0409_00566, fne:FSDG_00547, elp:P12B_c3817